One subsystem of Path2Models BMID000000140324, a genome-scale metabolic model of Thermoproteus uzoniensis (strain 768-20): 2 reactions and 5 genes.
The model assigns no subsystems; reactions are grouped by the KEGG pathway of their KEGG reaction, so a group may be only a fragment of its pathway. Arrows are two-way because the pipeline did not curate directions.

- 2-oxoglutarate + L-tyrosine zwitterion <=> 3-(4-hydroxyphenyl)pyruvate + L-glutamate in the intracellular. L-tyrosine:2-oxoglutarate aminotransferase (EC 2.6.1.1, 2.6.1.5, 2.6.1.57, 2.6.1.9), encoded by TUZN_RS02705 [TUZN_0565] or TUZN_RS08495 [TUZN_1756] or TUZN_RS02795 [TUZN_0584] or TUZN_RS07980 [TUZN_1650]. KEGG R00734.
- prephenate + NAD(+) <=> NADH(2-) + CO(2) + 3-(4-hydroxyphenyl)pyruvate in the intracellular. Prephenate:NAD+ oxidoreductase(decarboxylating) (EC 1.3.1.12, 1.3.1.43, 1.3.1.52), encoded by TUZN_RS08695 [TUZN_1792]. KEGG R01728.

Subsystem: Novobiocin biosynthesis